# Metabolic pathways - Corynebacterium glutamicum SCgG2 (part 6 of 7)
KEGG pathway cgg01100
Organism: Corynebacterium glutamicum SCgG2 (Prokaryotes > Bacteria > Actinomycetota > Corynebacterium)
Genes are placed on KEGG's reference pathway by orthology. The organism may not use every step.

Further reactions:
Dihydrofolate <=> Folate. Dihydrofolate + NADP+ <=> Folate + NADPH + H+ (R02236, EC 1.5.1.3). Catalysed by dihydrofolate reductase: C629_05135.
L-Methionine <=> Methanethiol. O-Acetyl-L-homoserine + Methanethiol <=> L-Methionine + Acetate (R00651, EC 2.5.1.49). Catalysed by O-acetylhomoserine (thiol)-lyase: C629_04065.
Thiosulfate <=> Sulfite. Thiosulfate + Cyanide ion <=> Sulfite + Thiocyanate (R01931, EC 2.8.1.1). Catalysed by thiosulfate/3-mercaptopyruvate sulfurtransferase: C629_04325, C629_07925, C629_13610.
Adenylyl sulfate <=> P1,P4-Bis(5'-adenosyl)tetraphosphate. Adenylyl sulfate + ATP <=> Sulfate + P1,P4-Bis(5'-adenosyl)tetraphosphate (R01618, EC 2.7.7.53). Catalysed by ATP adenylyltransferase: C629_09100.
AMP <=> Adenine. AMP + H2O <=> Adenine + D-Ribose 5-phosphate (R00182, EC 3.2.2.4). Catalysed by AMP nucleosidase: C629_00545.
Adenosine <=> Adenine. Adenosine + H2O <=> Adenine + D-Ribose (R01245, EC 3.2.2.1). Catalysed by purine nucleosidase: C629_13880.
Adenosine <=> Adenine. Adenosine + Orthophosphate <=> Adenine + alpha-D-Ribose 1-phosphate (R01561, EC 2.4.2.1). Catalysed by purine-nucleoside/S-methyl-5'-thioadenosine phosphorylase / adenosine deaminase: C629_10435.
AMP <=> Adenine. AMP + Diphosphate <=> Adenine + 5-Phospho-alpha-D-ribose 1-diphosphate (R00190, EC 2.4.2.7). Catalysed by adenine phosphoribosyltransferase: C629_09025.
P1,P4-Bis(5'-adenosyl)tetraphosphate <=> ADP. ADP + ATP <=> Orthophosphate + P1,P4-Bis(5'-adenosyl)tetraphosphate (R00126, EC 2.7.7.53). Catalysed by ATP adenylyltransferase: C629_09100.
ATP <=> 3',5'-Cyclic AMP. ATP <=> 3',5'-Cyclic AMP + Diphosphate (R00089, EC 4.6.1.1). Catalysed by adenylate cyclase: C629_01940.
dATP <=> dADP. dATP + Pyruvate <=> dADP + Phosphoenolpyruvate (R01138, EC 2.7.1.40). Catalysed by pyruvate kinase: C629_10110, C629_14320.
dADP <=> dAMP. ATP + dAMP <=> ADP + dADP (R01547, EC 2.7.4.3). Catalysed by adenylate kinase: adk.
dAMP <=> Deoxyadenosine. dAMP + H2O <=> Deoxyadenosine + Orthophosphate (R02088, EC 3.1.3.5). Catalysed by 5'-nucleotidase: C629_00130, C629_02025; 5'-nucleotidase: C629_10910.
Methanesulfonic acid <=> Sulfite. Methanesulfonic acid + Reduced FMN + Oxygen <=> FMN + Sulfite + H2O + Formaldehyde (R10206, EC 1.14.14.34, 1.14.14.5). Catalysed by FMN reductase: C629_08980; alkanesulfonate monooxygenase: C629_06920.
Cob(I)yrinate a,c diamide <=> Adenosyl cobyrinate a,c diamide. Cob(I)yrinate a,c diamide + ATP <=> Adenosyl cobyrinate a,c diamide + Triphosphate (R05220, EC 2.5.1.17). Catalysed by cob(I)alamin adenosyltransferase: C629_12565.
1-(5'-Phosphoribosyl)-5-amino-4-imidazolecarboxamide <=> 5-Amino-4-imidazolecarboxyamide. 1-(5'-Phosphoribosyl)-5-amino-4-imidazolecarboxamide + Diphosphate <=> 5-Amino-4-imidazolecarboxyamide + 5-Phospho-alpha-D-ribose 1-diphosphate (R04378, EC 2.4.2.7). Catalysed by adenine phosphoribosyltransferase: C629_09025.
Inosine <=> Hypoxanthine. Inosine + H2O <=> Hypoxanthine + D-Ribose (R01770, EC 3.2.2.1, 3.2.2.2). Catalysed by purine nucleosidase: C629_13880; inosine/uridine nucleosidase: C629_07640.
IMP <=> Hypoxanthine. IMP + Diphosphate <=> Hypoxanthine + 5-Phospho-alpha-D-ribose 1-diphosphate (R01132, EC 2.4.2.8). Catalysed by hypoxanthine phosphoribosyltransferase: C629_13245.
IMP <=> GMP. IMP + Ammonia + NADP+ <=> GMP + NADPH + H+ (R01134, EC 1.7.1.7). Catalysed by GMP reductase: C629_13165.
Dimethylallyl diphosphate <=> tRNA containing 6-isopentenyladenosine. Dimethylallyl diphosphate + tRNA adenine <=> Diphosphate + tRNA containing 6-isopentenyladenosine (R01122, EC 2.5.1.75). Catalysed by tRNA dimethylallyltransferase: miaA (C629_09410).
3-Methyl-2-oxobutanoic acid <=> L-Valine. L-Valine + Pyruvate <=> 3-Methyl-2-oxobutanoic acid + L-Alanine (R01215, EC 2.6.1.66). Catalysed by alanine-synthesizing transaminase: C629_13950.
D-Fructose 1-phosphate <=> Glycerone phosphate. D-Fructose 1-phosphate <=> Glycerone phosphate + D-Glyceraldehyde (R02568, EC 4.1.2.13). Catalysed by fructose-bisphosphate aldolase, class II: C629_13585.
D-Fructose 1-phosphate <=> D-Fructose 1,6-bisphosphate. ATP + D-Fructose 1-phosphate <=> ADP + D-Fructose 1,6-bisphosphate (R13203, EC 2.7.1.56). Catalysed by 1-phosphofructokinase: C629_09350, C629_09365.
D-Fructose <=> D-Fructose 1-phosphate. Protein N(pi)-phospho-L-histidine + D-Fructose <=> Protein histidine + D-Fructose 1-phosphate (R03232, EC 2.7.1.202). Catalysed by fructose PTS system EIIBC or EIIC component: C629_09370.
beta-D-Glucose <=> beta-D-Glucose 6-phosphate. ATP + beta-D-Glucose <=> ADP + beta-D-Glucose 6-phosphate (R01600, EC 2.7.1.2). Catalysed by glucokinase: C629_10590, C629_13020.
beta-D-Glucose <=> beta-D-Glucose 6-phosphate. Polyphosphate + beta-D-Glucose <=> Polyphosphate + beta-D-Glucose 6-phosphate (R02187, EC 2.7.1.63). Catalysed by polyphosphate glucokinase: C629_09235.
CTP <=> CMP. CTP + H2O <=> CMP + Diphosphate (R00515, EC 3.6.1.-). Catalysed by nucleoside triphosphate pyrophosphatase: C629_04345.
CMP <=> Cytidine. CMP + H2O <=> Cytidine + Orthophosphate (R00511, EC 3.1.3.5). Catalysed by 5'-nucleotidase: C629_00130, C629_02025; 5'-nucleotidase: C629_10910.
Cytidine <=> Uridine. Cytidine + H2O <=> Uridine + Ammonia (R01878, EC 3.5.4.5). Catalysed by cytidine deaminase: C629_04900.
Uridine <=> Uracil. Uridine + H2O <=> Uracil + D-Ribose (R01080, EC 3.2.2.3). Catalysed by inosine/uridine nucleosidase: C629_07640.
Uracil <=> Cytosine. Cytosine + H2O <=> Uracil + Ammonia (R00974, EC 3.5.4.1). Catalysed by cytosine/creatinine deaminase: C629_00460.
CDP <=> CMP. ATP + CMP <=> ADP + CDP (R00512, EC 2.7.4.25). Catalysed by CMP/dCMP kinase: cmk (C629_07940).
dCTP <=> dUTP. dCTP + H2O <=> dUTP + Ammonia (R02325, EC 3.5.4.13). Catalysed by dCTP deaminase: dcd (C629_13965).
dUDP <=> dUMP. ATP + dUMP <=> ADP + dUDP (R02098, EC 2.7.4.9). Catalysed by dTMP kinase: C629_04545.
L-Serine <=> Dehydroalanine. L-Serine <=> Dehydroalanine + H2O (R00590, EC 4.3.1.17). Catalysed by L-serine dehydratase: C629_08985.
L-Serine <=> 5,10-Methylenetetrahydromethanopterin. L-Serine + 5,6,7,8-Tetrahydromethanopterin <=> 5,10-Methylenetetrahydromethanopterin + Glycine + H2O (R09099, EC 2.1.2.1). Catalysed by glycine hydroxymethyltransferase: glyA.
Chitobiose <=> N-Acetyl-D-glucosamine. Chitobiose + H2O <=> 2 N-Acetyl-D-glucosamine (R00022, EC 3.2.1.52). Catalysed by beta-N-acetylhexosaminidase: C629_13980.
Uroporphyrinogen I <=> Coproporphyrinogen I. Uroporphyrinogen I <=> Coproporphyrinogen I + 4 CO2 (R04972, EC 4.1.1.37). Catalysed by uroporphyrinogen decarboxylase: hemE.
Protoporphyrin <=> Magnesium protoporphyrin. ATP + Protoporphyrin + Magnesium cation + H2O <=> ADP + Orthophosphate + Magnesium protoporphyrin + 2 H+ (R03877, EC 6.6.1.1). Catalysed by magnesium chelatase subunit I: C629_06070, C629_09670.
Heme <=> Heme O. Heme + H2O + trans,trans-Farnesyl diphosphate <=> Heme O + Diphosphate (R07411, EC 2.5.1.141). Catalysed by heme o synthase: C629_08640.
Heme O <=> Heme A. Heme O + H2O + 2 Acceptor <=> Heme A + 2 Reduced acceptor (R07412, EC 1.17.99.9). Catalysed by heme a synthase: C629_08625.
Heme <=> Biliverdin. Heme + 6 Reduced ferredoxin + 3 Oxygen + 6 H+ <=> Biliverdin + Fe2+ + CO + 6 Oxidized ferredoxin + 3 H2O (R11579, EC 1.14.15.20). Catalysed by heme oxygenase (biliverdin-producing, ferredoxin): C629_10790.
Hydroxyproline <=> L-1-Pyrroline-3-hydroxy-5-carboxylate. Hydroxyproline + NAD+ <=> L-1-Pyrroline-3-hydroxy-5-carboxylate + NADH + H+ (R03291, EC 1.5.1.2). Catalysed by pyrroline-5-carboxylate reductase: C629_02415.
Hydroxyproline <=> L-1-Pyrroline-3-hydroxy-5-carboxylate. Hydroxyproline + NADP+ <=> L-1-Pyrroline-3-hydroxy-5-carboxylate + NADPH + H+ (R03293, EC 1.5.1.2). Catalysed by pyrroline-5-carboxylate reductase: C629_02415.
alpha-D-Ribose 1-phosphate <=> D-Ribose 5-phosphate (R01057, EC 5.4.2.2). Catalysed by phosphoglucomutase: C629_12485.
UMP <=> UTP. UTP + H2O <=> UMP + Diphosphate (R00662, EC 3.6.1.-). Catalysed by nucleoside triphosphate pyrophosphatase: C629_04345.
UMP <=> Uridine. UMP + H2O <=> Uridine + Orthophosphate (R00963, EC 3.1.3.5). Catalysed by 5'-nucleotidase: C629_00130, C629_02025; 5'-nucleotidase: C629_10910.
UMP <=> Uracil. UMP + Diphosphate <=> Uracil + 5-Phospho-alpha-D-ribose 1-diphosphate (R00966, EC 2.4.2.9). Catalysed by uracil phosphoribosyltransferase: upp (C629_04240); pyrimidine operon attenuation protein / uracil phosphoribosyltransferase: C629_08830.
Thiamin diphosphate <=> Thiamin monophosphate. Thiamin diphosphate + H2O <=> Thiamin monophosphate + Orthophosphate (R00615, EC 3.6.1.-). Catalysed by ribosome biogenesis GTPase / thiamine phosphate phosphatase: C629_04595.
Thiamin diphosphate <=> Thiamin triphosphate. Thiamin diphosphate + ADP <=> Thiamin triphosphate + AMP (R11319, EC 2.7.4.3). Catalysed by adenylate kinase: adk.
Inositol 1-phosphate <=> myo-Inositol. Inositol 1-phosphate + H2O <=> myo-Inositol + Orthophosphate (R01185, EC 3.1.3.25). Catalysed by myo-inositol-1(or 4)-monophosphatase: C629_09230, C629_10140.
myo-Inositol <=> 2,4,6/3,5-Pentahydroxycyclohexanone. myo-Inositol + NAD+ <=> 2,4,6/3,5-Pentahydroxycyclohexanone + NADH + H+ (R01183, EC 1.1.1.18). Catalysed by myo-inositol 2-dehydrogenase / D-chiro-inositol 1-dehydrogenase: C629_01155, C629_10215, C629_15030, C629_15035.
2,4,6/3,5-Pentahydroxycyclohexanone <=> 3D-3,5/4-Trihydroxycyclohexane-1,2-dione. 2,4,6/3,5-Pentahydroxycyclohexanone <=> 3D-3,5/4-Trihydroxycyclohexane-1,2-dione + H2O (R02782, EC 4.2.1.44). Catalysed by inosose dehydratase: C629_01150.
3D-3,5/4-Trihydroxycyclohexane-1,2-dione <=> 5-Deoxy-D-glucuronate. 3D-3,5/4-Trihydroxycyclohexane-1,2-dione + H2O <=> 5-Deoxy-D-glucuronate (R08603, EC 3.7.1.22). Catalysed by 3D-(3,5/4)-trihydroxycyclohexane-1,2-dione acylhydrolase (decyclizing): C629_01145.
5-Deoxy-D-glucuronate <=> 2-Deoxy-5-keto-D-gluconic acid (R08503, EC 5.3.1.30). Catalysed by 5-deoxy-glucuronate isomerase: C629_01140.
1-Phosphatidyl-D-myo-inositol <=> Phosphatidyl-myo-inositol monomannoside. GDP-D-mannose + 1-Phosphatidyl-D-myo-inositol <=> GDP + Phosphatidyl-myo-inositol monomannoside (R12038, EC 2.4.1.345). Catalysed by phosphatidyl-myo-inositol alpha-mannosyltransferase: C629_09085.
Triacylated phosphatidyl-myo-inositol monomannoside <=> Triacylated phosphatidyl-myo-inositol dimannoside. GDP-D-mannose + Triacylated phosphatidyl-myo-inositol monomannoside <=> GDP + Triacylated phosphatidyl-myo-inositol dimannoside (R12041, EC 2.4.1.346). Catalysed by phosphatidyl-myo-inositol dimannoside synthase: C629_10595.
Phosphatidyl-myo-inositol monomannoside <=> Phosphatidyl-myo-inositol dimannoside. GDP-D-mannose + Phosphatidyl-myo-inositol monomannoside <=> GDP + Phosphatidyl-myo-inositol dimannoside (R12040, EC 2.4.1.346). Catalysed by phosphatidyl-myo-inositol dimannoside synthase: C629_10595.
Menaquinone <=> Menaquinol. Menaquinone + H+ + NADH <=> Menaquinol + NAD+ (R02964, EC 1.6.5.2). Catalysed by NAD(P)H dehydrogenase (quinone): C629_07680.
4-Hydroxybenzoate <=> 3,4-Dihydroxybenzoate. 4-Hydroxybenzoate + Oxygen + NADPH + H+ <=> 3,4-Dihydroxybenzoate + NADP+ + H2O (R01298, EC 1.14.13.2). Catalysed by p-hydroxybenzoate 3-monooxygenase: C629_06225.
2-Polyprenyl-6-methoxy-1,4-benzoquinone <=> 2-Polyprenyl-3-methyl-6-methoxy-1,4-benzoquinone. 2-Polyprenyl-6-methoxy-1,4-benzoquinone + S-Adenosyl-L-methionine <=> 2-Polyprenyl-3-methyl-6-methoxy-1,4-benzoquinone + S-Adenosyl-L-homocysteine (R08774). Catalysed by demethylmenaquinone methyltransferase / 2-methoxy-6-polyprenyl-1,4-benzoquinol methylase: ubiE.
Links Ubiquinol and Ubiquinone. 2 Ubiquinol + Oxygen + 4 H+ <=> 2 Ubiquinone + 2 H2O + 4 H+ (R11325, EC 7.1.1.7). Catalysed by cytochrome bd ubiquinol oxidase subunit I: C629_06585; cytochrome bd ubiquinol oxidase subunit II: C629_06580.
meso-2,6-Diaminoheptanedioate <=> UDP-N-acetylmuramoyl-L-alanyl-gamma-D-glutamyl-meso-2,6-diaminopimelate. ATP + UDP-N-acetylmuramoyl-L-alanyl-D-glutamate + meso-2,6-Diaminoheptanedioate <=> ADP + Orthophosphate + UDP-N-acetylmuramoyl-L-alanyl-gamma-D-glutamyl-meso-2,6-diaminopimelate (R02788, EC 6.3.2.13). Catalysed by UDP-N-acetylmuramoyl-L-alanyl-D-glutamate--2,6-diaminopimelate ligase: murE (C629_10480).
UDP-N-acetylmuramoyl-L-alanyl-gamma-D-glutamyl-meso-2,6-diaminopimelate <=> UDP-N-acetylmuramoyl-L-alanyl-D-glutamyl-6-carboxy-L-lysyl-D-alanyl-D-alanine. ATP + UDP-N-acetylmuramoyl-L-alanyl-gamma-D-glutamyl-meso-2,6-diaminopimelate + D-Alanyl-D-alanine <=> ADP + Orthophosphate + UDP-N-acetylmuramoyl-L-alanyl-D-glutamyl-6-carboxy-L-lysyl-D-alanyl-D-alanine (R04617, EC 6.3.2.10). Catalysed by UDP-N-acetylmuramoyl-tripeptide--D-alanyl-D-alanine ligase: C629_10475.
UDP-N-acetylmuramoyl-L-alanyl-D-glutamyl-6-carboxy-L-lysyl-D-alanyl-D-alanine <=> Undecaprenyl-diphospho-N-acetylmuramoyl-L-alanyl-D-glutamyl-meso-2,6-diaminopimeloyl-D-alanyl-D-alanine. UDP-N-acetylmuramoyl-L-alanyl-D-glutamyl-6-carboxy-L-lysyl-D-alanyl-D-alanine + di-trans,poly-cis-Undecaprenyl phosphate <=> UMP + Undecaprenyl-diphospho-N-acetylmuramoyl-L-alanyl-D-glutamyl-meso-2,6-diaminopimeloyl-D-alanyl-D-alanine (R05630, EC 2.7.8.13). Catalysed by phospho-N-acetylmuramoyl-pentapeptide-transferase: mraY (C629_10470).
Undecaprenyl-diphospho-N-acetylmuramoyl-L-alanyl-D-glutamyl-meso-2,6-diaminopimeloyl-D-alanyl-D-alanine <=> Undecaprenyl-diphospho-N-acetylmuramoyl-(N-acetylglucosamine)-L-alanyl-D-glutamyl-meso-2,6-diaminopimeloyl-D-alanyl-D-alanine. Undecaprenyl-diphospho-N-acetylmuramoyl-L-alanyl-D-glutamyl-meso-2,6-diaminopimeloyl-D-alanyl-D-alanine + UDP-N-acetyl-alpha-D-glucosamine <=> Undecaprenyl-diphospho-N-acetylmuramoyl-(N-acetylglucosamine)-L-alanyl-D-glutamyl-meso-2,6-diaminopimeloyl-D-alanyl-D-alanine + UDP (R05032, EC 2.4.1.227). Catalysed by UDP-N-acetylglucosamine--N-acetylmuramyl-(pentapeptide) pyrophosphoryl-undecaprenol N-acetylglucosamine transferase: murG (C629_10455).
Sucrose <=> D-Glucose + D-Fructose. Sucrose + H2O <=> D-Fructose + D-Glucose (R00801, EC 3.2.1.26). Catalysed by beta-fructofuranosidase: C629_06420, C629_13000.
UDP-glucose <=> alpha,alpha'-Trehalose 6-phosphate. UDP-glucose + alpha-D-Glucose 6-phosphate <=> UDP + alpha,alpha'-Trehalose 6-phosphate (R02737, EC 2.4.1.15). Catalysed by trehalose 6-phosphate synthase: C629_12915.
alpha,alpha'-Trehalose 6-phosphate <=> alpha,alpha-Trehalose. alpha,alpha'-Trehalose 6-phosphate + H2O <=> alpha,alpha-Trehalose + Orthophosphate (R02778, EC 3.1.3.12). Catalysed by trehalose 6-phosphate phosphatase: C629_12925.
Cellobiose <=> D-Glucose. Cellobiose + H2O <=> 2 D-Glucose (R00306, EC 3.2.1.21). Catalysed by beta-glucosidase: C629_01965.
Cellodextrin <=> Cellobiose. Cellodextrin + (n-2) H2O <=> (n-2) D-Glucose + Cellobiose (R02887, EC 3.2.1.21). Catalysed by beta-glucosidase: C629_01965.
beta-D-Glucoside <=> D-Glucose. beta-D-Glucoside + H2O <=> D-Glucose + ROH (R03527, EC 3.2.1.21). Catalysed by beta-glucosidase: C629_01965.
D-Glucuronolactone <=> D-Glucarate. D-Glucuronolactone + NAD+ + 2 H2O <=> D-Glucarate + NADH + H+ (R02957, EC 1.2.1.3). Catalysed by aldehyde dehydrogenase (NAD+): C629_00790, C629_00820, C629_03350, C629_11910, C629_13120.
5-Dehydro-4-deoxy-D-glucarate <=> 2,5-Dioxopentanoate. 5-Dehydro-4-deoxy-D-glucarate <=> 2,5-Dioxopentanoate + H2O + CO2 (R02279, EC 4.2.1.41). Catalysed by 5-dehydro-4-deoxyglucarate dehydratase: C629_02640.
O-Succinyl-L-homoserine <=> 2-Oxobutanoate. O-Succinyl-L-homoserine + H2O <=> 2-Oxobutanoate + Succinate + Ammonia (R00999, EC 2.5.1.48). Catalysed by cystathionine gamma-synthase: C629_12000.
O-Succinyl-L-homoserine <=> L-Homocysteine. O-Succinyl-L-homoserine + Hydrogen sulfide <=> L-Homocysteine + Succinate (R01288, EC 2.5.1.48). Catalysed by cystathionine gamma-synthase: C629_12000.
Toluate <=> cis-1,2-Dihydroxy-4-methylcyclohexa-3,5-diene-1-carboxylate. Toluate + Oxygen + NADPH + H+ <=> cis-1,2-Dihydroxy-4-methylcyclohexa-3,5-diene-1-carboxylate + NADP+ (R05291, EC 1.14.12.-). Catalysed by benzoate/toluate 1,2-dioxygenase subunit alpha: C629_11680; benzoate/toluate 1,2-dioxygenase subunit beta: C629_11685; benzoate/toluate 1,2-dioxygenase reductase component: C629_11690.
cis-1,2-Dihydroxy-4-methylcyclohexa-3,5-diene-1-carboxylate <=> 4-Methylcatechol. cis-1,2-Dihydroxy-4-methylcyclohexa-3,5-diene-1-carboxylate + NADP+ <=> 4-Methylcatechol + CO2 + NADPH + H+ (R05293, EC 1.3.1.67). Catalysed by dihydroxycyclohexadiene carboxylate dehydrogenase: benD.
Indole-3-acetaldehyde <=> Indole-3-acetate. Indole-3-acetaldehyde + NAD+ + H2O <=> Indole-3-acetate + NADH + H+ (R02678, EC 1.2.1.3). Catalysed by aldehyde dehydrogenase (NAD+): C629_00790, C629_00820, C629_03350, C629_11910, C629_13120.
Phenylacetyl-CoA <=> Phenylacetic acid. Phenylacetyl-CoA + H2O <=> Phenylacetic acid + CoA (R09840, EC 3.1.2.-). Catalysed by acyl-CoA thioesterase: C629_03285.
3-Oxoadipate <=> 2-Maleylacetate. 3-Oxoadipate + NAD+ <=> 2-Maleylacetate + NADH + H+ (R02988, EC 1.3.1.32). Catalysed by maleylacetate reductase: C629_06620, C629_15005.
3-Oxoadipate <=> 2-Maleylacetate. 3-Oxoadipate + NADP+ <=> 2-Maleylacetate + NADPH + H+ (R02989, EC 1.3.1.32). Catalysed by maleylacetate reductase: C629_06620, C629_15005.
3-Hydroxyanthranilate <=> Cinnavalininate. 2 3-Hydroxyanthranilate + 4 Oxygen <=> Cinnavalininate + 2 Superoxide + 2 Hydrogen peroxide + 2 H+ (R02670, EC 1.11.1.6). Catalysed by catalase: C629_01620.
Nicotinate D-ribonucleotide <=> Nicotinate. Nicotinate D-ribonucleotide + Diphosphate + ADP + Orthophosphate <=> Nicotinate + 5-Phospho-alpha-D-ribose 1-diphosphate + ATP + H2O + H+ (R01724, EC 6.3.4.21). Catalysed by nicotinate phosphoribosyltransferase: C629_12385.
Nicotinate <=> Nicotinamide. Nicotinamide + H2O <=> Nicotinate + Ammonia (R01268, EC 3.5.1.19). Catalysed by nicotinamidase/pyrazinamidase: C629_12240.
Nicotinate D-ribonucleotide <=> Deamino-NAD+. Deamino-NAD+ + H2O <=> AMP + Nicotinate D-ribonucleotide (R03004, EC 3.6.1.22). Catalysed by NAD+ diphosphatase: C629_04675.
Nicotinate D-ribonucleotide <=> Nicotinate D-ribonucleoside. Nicotinate D-ribonucleotide + H2O <=> Nicotinate D-ribonucleoside + Orthophosphate (R03346, EC 3.1.3.5). Catalysed by 5'-nucleotidase: C629_00130, C629_02025; 5'-nucleotidase: C629_10910.
NAD+ <=> NADP+. ATP + NAD+ <=> ADP + NADP+ (R00104, EC 2.7.1.23). Catalysed by NAD+ kinase: ppnK (C629_07870).
NAD+ <=> Nicotinamide. NAD+ + Histone N6-acetyl-L-lysine + H2O <=> Nicotinamide + Histone-L-lysine + O-Acetyl-ADP-ribose + H+ (R10633, EC 2.3.1.286). Catalysed by NAD-dependent protein deacetylase/lipoamidase: C629_03985.
NAD+ <=> Nicotinamide. NAD+ + Protein N6-acetyl-L-lysine + H2O <=> Nicotinamide + Protein lysine + O-Acetyl-ADP-ribose + H+ (R10634, EC 2.3.1.286). Catalysed by NAD-dependent protein deacetylase/lipoamidase: C629_03985.
dGDP <=> dGTP. dGTP + Pyruvate <=> dGDP + Phosphoenolpyruvate (R01858, EC 2.7.1.40). Catalysed by pyruvate kinase: C629_10110, C629_14320.
dGDP <=> dGMP. ATP + dGMP <=> ADP + dGDP (R02090, EC 2.7.4.8). Catalysed by guanylate kinase: gmk.
dCDP <=> dCMP. ATP + dCMP <=> ADP + dCDP (R01665, EC 2.7.4.25). Catalysed by CMP/dCMP kinase: cmk.
L-Alanine <=> D-Alanine (R00401, EC 5.1.1.1). Catalysed by alanine racemase: alr (C629_03715).
(1R,6S)-1,6-Dihydroxycyclohexa-2,4-diene-1-carboxylate <=> Benzoate. Benzoate + NADPH + H+ + Oxygen <=> (1R,6S)-1,6-Dihydroxycyclohexa-2,4-diene-1-carboxylate + NADP+ (R05622, EC 1.14.12.10). Catalysed by benzoate/toluate 1,2-dioxygenase subunit alpha: C629_11680; benzoate/toluate 1,2-dioxygenase subunit beta: C629_11685; benzoate/toluate 1,2-dioxygenase reductase component: C629_11690.
2,3-Dihydroxytoluene <=> 2-Hydroxy-6-keto-2,4-heptadienoate. 2,3-Dihydroxytoluene + Oxygen <=> 2-Hydroxy-6-keto-2,4-heptadienoate (R04089, EC 1.13.11.2). Catalysed by catechol 2,3-dioxygenase: C629_10105.
Indole <=> L-Tryptophan. L-Serine + Indole <=> L-Tryptophan + H2O (R00674, EC 4.2.1.20). Catalysed by tryptophan synthase alpha chain: trpA; tryptophan synthase beta chain: C629_14900.
3-Dehydroshikimate <=> Shikimate. Shikimate + NAD+ <=> 3-Dehydroshikimate + NADH + H+ (R06847, EC 1.1.1.24). Catalysed by quinate/shikimate dehydrogenase (NAD+): C629_02475.
Pyridoxamine phosphate <=> Pyridoxamine. ATP + Pyridoxamine <=> ADP + Pyridoxamine phosphate (R02493, EC 2.7.1.35). Catalysed by pyridoxine kinase: C629_05415, C629_15165.
D-Gluconic acid <=> 6-Phospho-D-gluconate. ATP + D-Gluconic acid <=> ADP + 6-Phospho-D-gluconate (R01737, EC 2.7.1.12). Catalysed by gluconokinase: C629_12230; gluconokinase: C629_14780.
O-Phospho-L-serine <=> L-Cysteine. O-Phospho-L-serine + Hydrogen sulfide <=> L-Cysteine + Orthophosphate (R07274, EC 2.5.1.47). Catalysed by cysteine synthase: C629_12580.
Androstenedione <=> Androsta-1,4-diene-3,17-dione. Androstenedione + Acceptor <=> Androsta-1,4-diene-3,17-dione + Reduced acceptor (R09884, EC 1.3.99.4). Catalysed by 3-oxosteroid 1-dehydrogenase: C629_12850, C629_12855.
dTTP <=> dTMP. dTTP + H2O <=> dTMP + Diphosphate (R11323, EC 3.6.1.-). Catalysed by nucleoside triphosphate pyrophosphatase: C629_04345.
Thymidine <=> dTMP. dTMP + H2O <=> Thymidine + Orthophosphate (R01569, EC 3.1.3.5). Catalysed by 5'-nucleotidase: C629_00130, C629_02025; 5'-nucleotidase: C629_10910.
7,8-Diaminononanoate <=> 8-Amino-7-(carboxyamino)nonanoate. 7,8-Diaminononanoate + CO2 <=> 8-Amino-7-(carboxyamino)nonanoate (R12933, EC 6.3.3.3). Catalysed by dethiobiotin synthetase: bioD.
Biotin <=> Biotinyl-5'-AMP. ATP + Biotin <=> Diphosphate + Biotinyl-5'-AMP (R01074, EC 6.3.4.15). Catalysed by BirA family transcriptional regulator, biotin operon repressor / biotin---[acetyl-CoA-carboxylase] ligase: C629_04365.
Biotinyl-5'-AMP <=> Holo-[carboxylase]. Biotinyl-5'-AMP + Apo-[carboxylase] <=> AMP + Holo-[carboxylase] (R05145, EC 6.3.4.15). Catalysed by BirA family transcriptional regulator, biotin operon repressor / biotin---[acetyl-CoA-carboxylase] ligase: C629_04365.
Urea <=> HCO3-. Urea + 2 H2O <=> HCO3- + 2 Ammonia (R13420, EC 3.5.1.5). Catalysed by urease subunit alpha: ureC (C629_00505); urease subunit beta: ureB (C629_00500); urease subunit gamma: ureA (C629_00495).
HCO3- <=> CO2. HCO3- + H+ <=> CO2 + H2O (R10092, EC 4.2.1.1). Catalysed by carbonic anhydrase: C629_13125.
ADP-glucose <=> alpha-Maltose 1-phosphate. ADP-glucose + D-Glucose 1-phosphate <=> ADP + alpha-Maltose 1-phosphate (R11530, EC 2.4.1.342). Catalysed by alpha-maltose-1-phosphate synthase: C629_00140, C629_06425.
alpha-Maltose 1-phosphate <=> Amylose. alpha-Maltose 1-phosphate + Amylose(n) <=> Orthophosphate + Amylose(n+2) (R09994, EC 2.4.99.16). Catalysed by starch synthase (maltosyl-transferring): C629_06945.
Starch <=> Dextrin. Starch <=> Dextrin + Maltose (R02112, EC 3.2.1.1). Catalysed by maltose alpha-D-glucosyltransferase / alpha-amylase: C629_11140.
Maltodextrin <=> Maltose. Maltodextrin + H2O <=> Maltose (R11262, EC 3.2.1.1). Catalysed by maltose alpha-D-glucosyltransferase / alpha-amylase: C629_11140.
Maltose <=> alpha,alpha-Trehalose (R01557, EC 5.4.99.16). Catalysed by maltose alpha-D-glucosyltransferase / alpha-amylase: C629_11140.
Maltose <=> D-Glucose. Amylose + n D-Glucose <=> n Maltose (R05196, EC 2.4.1.25). Catalysed by 4-alpha-glucanotransferase: C629_11110.
Maltose <=> alpha-Maltose 1-phosphate. ATP + Maltose <=> ADP + alpha-Maltose 1-phosphate (R09945, EC 2.7.1.175). Catalysed by maltokinase: C629_11145.
4a-Hydroxytetrahydrobiopterin <=> Dihydrobiopterin. 4a-Hydroxytetrahydrobiopterin <=> Dihydrobiopterin + H2O (R04734, EC 4.2.1.96). Catalysed by 4a-hydroxytetrahydrobiopterin dehydratase: C629_02895.
Tetrahydrobiopterin <=> 7,8-Dihydrobiopterin. Tetrahydrobiopterin + NADP+ <=> 7,8-Dihydrobiopterin + NADPH + H+ (R11765, EC 1.5.1.3). Catalysed by dihydrofolate reductase: C629_05135.
Naringenin <=> Naringenin 7-O-beta-D-glucoside. Naringenin 7-O-beta-D-glucoside + H2O <=> Naringenin + beta-D-Glucose (R13081, EC 3.2.1.21). Catalysed by beta-glucosidase: C629_01965.
(S)-4-Hydroxymandelonitrile <=> Dhurrin. Dhurrin + H2O <=> (S)-4-Hydroxymandelonitrile + beta-D-Glucose (R10035, EC 3.2.1.21). Catalysed by beta-glucosidase: C629_01965.
Galactosylceramide <=> GM4. Galactosylceramide + N-Acetylneuraminate <=> GM4 + H2O (R04018, EC 3.2.1.18). Catalysed by sialidase-1: C629_08565.
Reduced FMN <=> FMN. Reduced FMN + NADP+ <=> FMN + NADPH + H+ (R05706, EC 1.5.1.38). Catalysed by FMN reductase: C629_08980.
S-(Hydroxymethyl)glutathione <=> S-Formylglutathione. S-(Hydroxymethyl)glutathione + NAD+ <=> S-Formylglutathione + NADH + H+ (R06983, EC 1.1.1.284). Catalysed by S-(hydroxymethyl)glutathione dehydrogenase / alcohol dehydrogenase: C629_00825.
Trimethylamine <=> Trimethylamine N-oxide. Trimethylamine + NADPH + H+ + Oxygen <=> Trimethylamine N-oxide + NADP+ + H2O (R05623, EC 1.14.13.148). Catalysed by trimethylamine monooxygenase: C629_06545.
5-Oxoproline <=> L-Glutamate. ATP + 5-Oxoproline + 2 H2O <=> ADP + Orthophosphate + L-Glutamate (R00251, EC 3.5.2.9). Catalysed by 5-oxoprolinase (ATP-hydrolysing) subunit A: C629_05830.
Propanoate <=> Propanoyl phosphate. ATP + Propanoate <=> ADP + Propanoyl phosphate (R01353, EC 2.7.2.1). Catalysed by acetate kinase: C629_13525.
D-Tagatose 6-phosphate <=> D-Tagatose 1,6-bisphosphate. D-Tagatose 6-phosphate + ATP <=> D-Tagatose 1,6-bisphosphate + ADP (R03236, EC 2.7.1.11). Catalysed by ATP-dependent phosphofructokinase / diphosphate-dependent phosphofructokinase: C629_07070.
myo-Inositol 4-phosphate <=> myo-Inositol. myo-Inositol 4-phosphate + H2O <=> myo-Inositol + Orthophosphate (R01186, EC 3.1.3.25). Catalysed by myo-inositol-1(or 4)-monophosphatase: C629_09230, C629_10140.
4-Aminobutyraldehyde <=> 4-Aminobutanoate. 4-Aminobutyraldehyde + NADP+ + H2O <=> 4-Aminobutanoate + NADPH + H+ (R01986, EC 1.2.1.3). Catalysed by aldehyde dehydrogenase (NAD+): C629_00790, C629_00820, C629_03350, C629_11910, C629_13120.
4-Aminobutyraldehyde <=> 4-Aminobutanoate. 4-Aminobutyraldehyde + NAD+ + H2O <=> 4-Aminobutanoate + NADH + H+ (R02549, EC 1.2.1.3). Catalysed by aldehyde dehydrogenase (NAD+): C629_00790, C629_00820, C629_03350, C629_11910, C629_13120.
3,4-Dihydroxymandelaldehyde <=> 3,4-Dihydroxyphenylethyleneglycol. 3,4-Dihydroxyphenylethyleneglycol + NAD+ <=> 3,4-Dihydroxymandelaldehyde + NADH + H+ (R04880, EC 1.1.1.1). Catalysed by S-(hydroxymethyl)glutathione dehydrogenase / alcohol dehydrogenase: C629_00825; alcohol dehydrogenase, propanol-preferring: C629_13735.
Creatinine <=> N-Methylhydantoin. Creatinine + H2O <=> N-Methylhydantoin + Ammonia (R02922, EC 3.5.4.21). Catalysed by cytosine/creatinine deaminase: C629_00460.
L-Glutamate 5-semialdehyde <=> L-Glutamate. L-Glutamate 5-semialdehyde + NAD+ + H2O <=> L-Glutamate + NADH + H+ (R00245, EC 1.2.1.88). Catalysed by RHH-type transcriptional regulator, proline utilization regulon repressor / proline dehydrogenase / delta 1-pyrroline-5-carboxylate dehydrogenase: C629_00700.
3'-Phosphoadenylyl sulfate <=> Adenylyl sulfate. 3'-Phosphoadenylyl sulfate + H2O <=> Adenylyl sulfate + Orthophosphate (R00508, EC 3.1.3.7). Catalysed by 3'(2'), 5'-bisphosphate nucleotidase: C629_05145; bifunctional oligoribonuclease and PAP phosphatase NrnA: C629_09600.
UDP-L-arabinose <=> UDP-L-arabinofuranose (R09009, EC 5.4.99.9). Catalysed by UDP-galactopyranose mutase: C629_14165.
Raffinose <=> Melibiose. Raffinose + H2O <=> Melibiose + D-Fructose (R02410, EC 3.2.1.26). Catalysed by beta-fructofuranosidase: C629_06420, C629_13000.
